Glycine, serine and threonine metabolism in Escherichia coli str. K-12 substr. MG1655
Subsystem of Path2Models BMID000000140222, a genome-scale metabolic model of Escherichia coli str. K-12 substr. MG1655. It holds 34 reactions and 37 genes.
The model assigns no subsystems; reactions are grouped by the KEGG pathway of their KEGG reaction, so a group may be only a fragment of its pathway. Arrows are two-way because the pipeline did not curate directions.

- ATP + L-aspartate(1-) <=> 4-phosphonato-L-aspartic acid(2-) + ADP in the intracellular. ATP:L-aspartate 4-phosphotransferase (EC 2.7.2.4), encoded by thrA [b0002] or metL [b3940] or lysC [b4024].
- H(+) + 4-phosphonato-L-aspartic acid(2-) + NADPH <=> L-aspartate 4-semialdehyde + NADP(+) + phosphate in the intracellular. L-Aspartate-4-semialdehyde:NADP+ oxidoreductase (phosphorylating) (EC 1.2.1.11), encoded by asd [b3433].
- H(+) + NADH(2-) + L-aspartate 4-semialdehyde <=> L-homoserine zwitterion + NAD(+) in the intracellular. L-Homoserine:NAD+ oxidoreductase (EC 1.1.1.3), encoded by thrA [b0002] or metL [b3940].
- H(+) + O-phosphonato-L-homoserine(2-) + ADP <=> ATP + L-homoserine zwitterion in the intracellular. ATP:L-homoserine O-phosphotransferase (EC 2.7.1.39), encoded by thrB [b0003].
- H(+) + L-aspartate 4-semialdehyde + NADPH <=> L-homoserine zwitterion + NADP(+) in the intracellular. L-homoserine:NADP+ oxidoreductase (EC 1.1.1.3), encoded by thrA [b0002] or metL [b3940].
- H2O + betaine aldehyde + NADP(+) <=> 2 H(+) + betaine + NADPH in the intracellular. p-Cumic alcohol:NADP+ oxidoreductase (EC 1.2.1.8), encoded by betB [b0312].
- H2O + betaine aldehyde + NAD(+) <=> 2 H(+) + NADH(2-) + betaine in the intracellular. p-cumic alcohol:NAD+ oxidoreductase (EC 1.2.1.3, 1.2.1.8), encoded by betB [b0312].
- homocysteine zwitterion + betaine <=> N,N-dimethylglycine zwitterion + L-methionine zwitterion in the intracellular. Trimethylaminoacetate:L-homosysteine S-methyltransferase (EC 2.1.1.5), encoded by mmuM [b0261] or metE [b3829] or metH [b4019].
- H(+) + NADH(2-) + 3-phospho-hydroxypyruvate <=> 3-phospho-D-glycerate + NAD(+) in the intracellular. 3-Phospho-D-glycerate:NAD+ 2-oxidoreductase (EC 1.1.1.95), encoded by serA [b2913].
- 3-phospho-D-glycerate <=> 2-phospho-D-glycerate in the intracellular. 2-Phospho-D-glycerate 2,3-phosphomutase (EC 5.4.2.1, 5.4.2.4), encoded by gpmA [b0755] or gpmM [b3612] or ytjC [b4395].
- H(+) + 3-phospho-D-glycerate + ADP <=> D-glycerate + ATP in the intracellular. ATP:(R)-glycerate 3-phosphotransferase (EC 2.7.1.31), encoded by glxK [b0514] or garK [b3124].
- H(+) + NADH(2-) + 3-hydroxypyruvate <=> D-glycerate + NAD(+) in the intracellular. D-Glycerate:NAD+ 2-oxidoreductase (EC 1.1.1.26, 1.1.1.29, 1.1.1.79, 1.1.1.81), encoded by ghrA [b1033].
- H(+) + 3-hydroxypyruvate + NADPH <=> D-glycerate + NADP(+) in the intracellular. D-Glycerate:NADP+ 2-oxidoreductase (EC 1.1.1.79, 1.1.1.81, 1.1.1.92), encoded by ghrA [b1033].
- H(+) + betaine aldehyde + NADPH <=> NADP(+) + choline in the intracellular. R08558 (EC 1.1.1.-, 1.1.1.1), encoded by betA [b0311].
- choline + an oxidized electron acceptor <=> AH2 + betaine aldehyde in the intracellular. choline:acceptor 1-oxidoreductase (EC 1.1.99.1), encoded by betA [b0311].
- H(+) + NADH(2-) + betaine aldehyde <=> NAD(+) + choline in the intracellular. R08557 (EC 1.1.1.-, 1.1.1.1, 1.1.99.1), encoded by betA [b0311].
- 2 H(+) + NADH(2-) + L-2-amino-3-oxobutanoate <=> L-threonine zwitterion + NAD(+) in the intracellular. L-threonine:NAD+ oxidoreductase (EC 1.1.1.103), encoded by tdh [b3616].
- H(+) + NADH(2-) + lipoylprotein <=> dihydrolipoylprotein + NAD(+) in the intracellular. dihydrolipoylprotein:NAD+ oxidoreductase (EC 1.8.1.4), encoded by lpd [b0116].
- NH4(+) + dihydrolipoylprotein + (6R)-5,10-methylenetetrahydrofolate <=> (6S)-5,6,7,8-tetrahydrofolate + S(8)-aminomethyldihydrolipoylprotein in the intracellular. S-aminomethyldihydrolipoylprotein:(6S)-tetrahydrofolate aminomethyltransferase (ammonia-forming) (EC 2.1.2.10), encoded by gcvT [b2905] or glyA [b2551].
- CO(2) + S(8)-aminomethyldihydrolipoylprotein <=> glycine + lipoylprotein in the intracellular. glycine:lipoylprotein oxidoreductase (decarboxylating and acceptor-aminomethylating) (EC 1.4.4.2), encoded by gcvP [b2903].
- glycine + acetaldehyde <=> L-allothreonine zwitterion in the intracellular. L-Allothreonine acetaldehyde-lyase (EC 4.1.2.48, 4.1.2.49, 4.1.2.5), encoded by ltaE [b0870].
- (6R)-5,10-methylenetetrahydrofolate + H2O + glycine <=> L-serine + (6S)-5,6,7,8-tetrahydrofolate in the intracellular. 5,10-Methylenetetrahydrofolate:glycine hydroxymethyltransferase (EC 2.1.2.1), encoded by glyA [b2551] or gcvT [b2905].
- H2O + O-phospho-L-serine <=> L-serine + phosphate in the intracellular. O-phospho-L-serine phosphohydrolase (EC 3.1.3.2, 3.1.3.26, 3.1.3.3, 3.1.3.8), encoded by serB [b4388].
- NH4(+) + pyruvate <=> L-serine in the intracellular. L-serine ammonia-lyase (EC 4.2.1.13, 4.3.1.15, 4.3.1.17, 4.3.1.19), encoded by sdaA [b1814] or sdaB [b2797] or tdcG [b4471] or tdcB [b3117] or ilvA [b3772].
- H(+) + CMP + 3-sn-phosphatidyl-L-serine <=> a CDP-diacylglycerol + L-serine in the intracellular. CDP-diacylglycerol:L-serine 3-phosphatidyltransferase (EC 2.7.8.8), encoded by pssA [b2585].
- H2O + D-glyceraldehyde 3-phosphate + L-tryptophan zwitterion <=> L-serine + (1S,2R)-1-C-(indol-3-yl)glycerol 3-phosphate(2-) in the intracellular. L-serine hydro-lyase [adding 1-C-(indol-3-yl)glycerol 3-phosphate; L-tryptophan and glyceraldehyde-3-phosphate-forming] (EC 4.2.1.20), encoded by trpA [b1260] or trpB [b1261].
- L-serine + glyoxylate <=> glycine + 3-hydroxypyruvate in the intracellular. L-Serine:glyoxylate aminotransferase (EC 2.6.1.45), encoded by glyA [b2551].
- glycine + acetaldehyde <=> L-threonine zwitterion in the intracellular. L-threonine acetaldehyde-lyase (glycine-forming) (EC 4.1.2.48, 4.1.2.5), encoded by ltaE [b0870].
- NH4(+) + 2-oxobutanoate <=> L-threonine zwitterion in the intracellular. L-threonine ammonia-lyase (2-oxobutanoate-forming) (EC 4.3.1.19), encoded by tdcB [b3117] or ilvA [b3772].
- O-phosphonato-L-homoserine(2-) + H2O <=> L-threonine zwitterion + phosphate in the intracellular. O-phospho-L-homoserine phosphate-lyase (adding water;L-threonine-forming) (EC 4.2.3.1, 4.2.99.2), encoded by thrC [b0004].
- H(+) + CoA + L-2-amino-3-oxobutanoate <=> acetyl-CoA(4-) + glycine in the intracellular. Acetyl-CoA:glycine C-acetyltransferase (EC 2.3.1.29, 2.3.1.37), encoded by kbl [b3617].
- 2-oxoglutarate + O-phospho-L-serine <=> 3-phospho-hydroxypyruvate + L-glutamate in the intracellular. 3-Phosphoserine:2-oxoglutarate aminotransferase (EC 2.6.1.52), encoded by serC [b0907].
- NH4(+) + pyruvate <=> D-serine zwitterion in the intracellular. D-serine ammonia-lyase (EC 4.3.1.18), encoded by dsdA [b2366].
- NH4(+) + hydrogen peroxide + methylglyoxal <=> ammonioacetone + H2O + dioxygen in the intracellular. aminoacetone:oxygen oxidoreductase(deaminating) (EC 1.4.3.21, 1.4.3.4), encoded by tynA [b1386].

Genes: gpmA, gpmM, ytjC, betA, betB, glxK, garK, serA, ltaE, thrA, metL, lysC, serC, serB, glyA, gcvT, tdcB, ilvA, thrC, tdh, kbl, asd, sdaA, sdaB, tdcG, thrB, gcvP, dsdA, ghrA, tynA, lpd, pssA, trpA, trpB, mmuM, metE, metH